Squalene and cholesterol synthesis in Staphylococcus aureus M0944
Subsystem of AGORA2 Staphylococcus aureus M0944, a genome-scale metabolic model of Staphylococcus aureus M0944, version 2.01. It holds 5 reactions and 5 genes.

- Coenzyme A + proton + Hydroxymethylglutaryl-CoA <-> Acetoacetyl-CoA + Acetyl-CoA + Water in the cytosol. Hydroxymethylglutaryl CoA synthase (EC 2.3.3.10), encoded by U3S_RS16195. MetaNetX MNXR100660.
- ATP + (R)-mevalonate -> (R)-5-phosphonatomevalonate(3-) + ADP + proton in the cytosol. Mevalonate Kinase (ATP) Cytosol, encoded by U3S_RS05570. MetaNetX MNXR3507.
- (R)-5-phosphonatomevalonate(3-) + ATP -> (R)-5-Diphosphomevalonate + ADP in the cytosol. Phosphomevalonate Kinase, Cytosol, encoded by U3S_RS05580. MetaNetX MNXR69766.
- (R)-5-Diphosphomevalonate + ATP -> ADP + Carbon dioxide + Isopentenyl diphosphate + hydrogenphosphate in the cytosol. Diphosphomevalonate Decarboxylase, Cytosol, encoded by U3S_RS05575. MetaNetX MNXR68753.
- Isopentenyl diphosphate <-> Dimethylallyl diphosphate in the cytosol. Isopentenyl-Diphosphate D-Isomerase (EC 5.3.3.2), encoded by U3S_RS15100. Rhea 23287; KEGG R01123; MetaNetX MNXR100796.